Lipoic acid metabolism in Salmonella enterica subsp. enterica serovar Javiana str. CFSAN001992
Subsystem of Path2Models BMID000000142227, a genome-scale metabolic model of Salmonella enterica subsp. enterica serovar Javiana str. CFSAN001992. It holds 6 reactions and 4 genes.
The model assigns no subsystems; reactions are grouped by the KEGG pathway of their KEGG reaction, so a group may be only a fragment of its pathway. Arrows are two-way because the pipeline did not curate directions.

- AMP + a [lipoyl-carrier protein] N6-lipoyl-L-lysine <-> lipoyl-AMP(1-) + apoprotein in the intracellular. R07771 (EC 2.7.7.63), encoded by CFSAN001992_11155.
- H(+) + lipoate + ATP <-> diphosphate(3-) + lipoyl-AMP(1-) in the intracellular. ATP:lipoate adenylyltransferase (EC 2.7.7.63), encoded by CFSAN001992_11155 or MetaCyc_GH9O_5743_MONOMER.
- holo-[acyl-carrier protein] + a [lipoyl-carrier protein] N6-lipoyl-L-lysine <-> Lipoyl-[acp] + apoprotein in the intracellular. lipoyl-[acp]:protein N6-lipoyltransferase (EC 2.3.1.181), encoded by CFSAN001992_08155.
- 2 5'-deoxyadenosine + 2 L-methionine zwitterion + Lipoyl-[acp] <-> 2 S-adenosyl-L-methionine + 2 a sulfur acceptor + octanoyl-[acyl-carrier protein] in the intracellular. octanoyl-[acp]:sulfur sulfurtransferase (EC 2.8.1.8), encoded by CFSAN001992_08165.
- 2 5'-deoxyadenosine + 2 L-methionine zwitterion + a [lipoyl-carrier protein] N6-lipoyl-L-lysine <-> 2 S-adenosyl-L-methionine + Protein N6-(octanoyl)lysine + 2 a sulfur acceptor in the intracellular. protein N6-(octanoyl)lysine:sulfur sulfurtransferase (EC 2.8.1.8), encoded by CFSAN001992_08165.
- apoprotein + octanoyl-[acyl-carrier protein] <-> Protein N6-(octanoyl)lysine + holo-[acyl-carrier protein] in the intracellular. octanoyl-[acp]:protein N6-octanoyltransferase (EC 2.3.1.181), encoded by CFSAN001992_08155.